NT5011 (franciscozorrilla/melanie_screen_GEMs): PHAs Metabolism
Organism: an organism or community that the file does not name
4 reactions.
The model file names no subsystems; reactions are grouped by the subsystem or pathway that their identifiers have in BiGG, VMH, KEGG or MetaCyc, so a group may be only a fragment of its pathway.

- (R)-3-Hydroxydodecanoyl-[acyl-carrier protein] + Coenzyme A <-> Acyl carrier protein + (R)-3-Hydroxydodecanoyl-CoA in the cytosol. 3 Hydroxyacyl ACPCoA Transacylase, no gene assigned.
- (R)-3-Hydroxytetradecanoyl-[acyl-carrier protein] + Coenzyme A <-> Acyl carrier protein + (R)-3-hydroxytetradecanoyl-coa in the cytosol. 3 Hydroxyacyl ACPCoA Transacylase, no gene assigned.
- 3-Oxotetradecanoyl-CoA + H+ + Nicotinamide adenine dinucleotide phosphate - reduced <-> Nicotinamide adenine dinucleotide phosphate + (R)-3-hydroxytetradecanoyl-coa in the cytosol. 3R  3 Hydroxyacyl CoANADP oxidoreductase (EC 1.1.1.36), no gene assigned.
- 3-Oxododecanoyl-CoA + H+ + Nicotinamide adenine dinucleotide phosphate - reduced <-> Nicotinamide adenine dinucleotide phosphate + (R)-3-Hydroxydodecanoyl-CoA in the cytosol. R  Hydroxyacyl CoANADP oxidoreductase, no gene assigned.